One subsystem of AGORA2 Escherichia coli KTE215, a genome-scale metabolic model of Escherichia coli KTE215, version 2.01: 8 reactions and 18 genes.

1. N-acetylglutamate synthase, EC 2.3.1.1
   Acetyl-CoA + L-glutamate => N-acetyl-L-glutamate(2-) + CoA + H+  (cytosol)
   Genes: 1181761.3.3127_1.peg
   MetaNetX MNXR30582

2. Acetylornithine deacetylase, reversible, EC 3.5.1.14, 3.5.1.16
   N(2)-acetyl-L-ornithine + H2O <=> Acetate + Ornithine  (cytosol)
   Genes: 1181761.3.1946_10.peg or 1181761.3.2933_14.peg or 1181761.3.3806_8.peg
   MetaNetX MNXR30607

3. Glycine Amidinotransferase, Cytosolic, EC 2.1.4.1
   L-arginine + Glycine <=> guanidinoacetic acid + Ornithine  (cytosol)
   Genes: A175_RS22180 or A175_RS10085 or A175_RS18570 or A175_RS02100
   MetaNetX MNXR100312

4. ornithine carbamoyltransferase, EC 2.1.3.3
   Carbamoyl phosphate + Ornithine <=> L-citrulline + H+ + phosphate  (cytosol)
   Genes: 1181761.3.4766_21.peg or 1181761.3.4771_21.peg
   MetaNetX MNXR51003

5. Ornithine Decarboxylase, EC 4.1.1.17
   H+ + Ornithine => CO2 + Putrescine  (cytosol)
   Genes: (A175_RS07600 or A175_RS19145 or WP_000839787.1 or WP_001362902.1) or (WP_001120720.1 or A175_RS08135)
   Rhea 22967; KEGG R00670; MetaNetX MNXR102209

6. Spermidine Synthase, EC 2.5.1.16
   S-Adenosylmethioninamine + Putrescine => 5-Methylthioadenosine + H+ + Spermidine  (cytosol)
   Genes: A175_RS21615
   KEGG R01920; MetaNetX MNXR95860

7. N-acetyl-g-glutamyl-phosphate reductase, EC 1.2.1.38
   2-acetamido-5-oxopentanoate + NADP+ + phosphate <=> N-acetyl-L-gamma-glutamyl phosphate(3-) + H+ + NADPH  (cytosol)
   Genes: 1181761.3.4450_5.peg
   MetaNetX MNXR571

8. L-Glutamate 5-Semialdehyde Dehydratase (Spontaneous)
   L-Glutamate 5-semialdehyde => 1-Pyrroline-5-carboxylate + H2O + H+  (cytosol)
   Rhea 28237; KEGG R03314; MetaNetX MNXR99897

Subsystem: Urea cycle